iEco1301_UTI89 (cslavenc/allofbiologyateth): Histidine Metabolism
Organism: an organism or community that the file does not name
10 reactions and 9 genes.

1. phosphoribosylpyrophosphate synthetase (r_PRPPS), EC 2.7.6.1
   ATP + alpha-D-Ribose 5-phosphate <-> AMP + H+ + 5-Phospho-alpha-D-ribose 1-diphosphate  (cytosol)
   Genes: UTI89_C1411

2. ATP phosphoribosyltransferase (r_ATPPRT), EC 2.4.2.17
   ATP + 5-Phospho-alpha-D-ribose 1-diphosphate -> 1-(5-Phosphoribosyl)-ATP + Diphosphate  (cytosol)
   Genes: UTI89_C2318

3. phosphoribosyl-ATP pyrophosphatase (r_PRATPP), EC 3.6.1.31
   1-(5-Phosphoribosyl)-ATP + H2O -> 1-(5-Phosphoribosyl)-AMP + Diphosphate + H+  (cytosol)
   Genes: UTI89_C2326

4. phosphoribosyl-AMP cyclohydrolase (r_PRAMPC), EC 3.5.4.19
   1-(5-Phosphoribosyl)-AMP + H2O -> 1-(5-Phosphoribosyl)-5-((5-phosphoribosylamino)methylideneamino)imidazole-4-carboxamide  (cytosol)
   Genes: UTI89_C2326

5. 1-(5-phosphoribosyl)-5-[(5-phosphoribosylamino)methylideneamino)imidazole-4-carboxamide isomerase (r_PRMICI), EC 5.3.1.16
   1-(5-Phosphoribosyl)-5-((5-phosphoribosylamino)methylideneamino)imidazole-4-carboxamide <-> 5-((5-phospho-1-deoxyribulos-1-ylamino)methylideneamino)-1-(5-phosphoribosyl)imidazole-4-carboxamide  (cytosol)
   Genes: UTI89_C2324

6. Imidazole-glycerol-3-phosphate synthase (r_IG3PS)
   L-Glutamine + 5-((5-phospho-1-deoxyribulos-1-ylamino)methylideneamino)-1-(5-phosphoribosyl)imidazole-4-carboxamide -> 5-Amino-1-(5-Phospho-D-ribosyl)imidazole-4-carboxamide + H+ + L-Glutamate + D-erythro-1-(Imidazol-4-yl)glycerol 3-phosphate  (cytosol)
   Genes: UTI89_C2323 and UTI89_C2325

7. imidazoleglycerol-phosphate dehydratase (r_IGPDH), EC 4.2.1.19
   D-erythro-1-(Imidazol-4-yl)glycerol 3-phosphate -> 3-(Imidazol-4-yl)-2-oxopropyl phosphate + H2O  (cytosol)
   Genes: UTI89_C2321

8. histidinol-phosphate transaminase (r_HSTPT), EC 2.6.1.9
   3-(Imidazol-4-yl)-2-oxopropyl phosphate + L-Glutamate -> L-Histidinol phosphate + 2-Oxoglutarate  (cytosol)
   Genes: UTI89_C2320

9. histidinol-phosphatase (r_HISTP), EC 3.1.3.15
   L-Histidinol phosphate + H2O -> Phosphate + L-Histidinol  (cytosol)
   Genes: UTI89_C2321

10. histidinol dehydrogenase (r_HISTD), EC 1.1.1.23
   L-Histidinol + 2 NAD+ + H2O -> 3 H+ + 2 NADH + L-Histidine  (cytosol)
   Genes: UTI89_C2319